# Cardiolipin Biosynthesis CL(18:4(6Z,9Z,12Z,15Z)/18:1(9Z)/14:0/18:2(9Z,12Z)) (SMP0297728)

Organism: Mus musculus
Category: Metabolite Pathway / Metabolic

## Summary
Cardiolipin (CL) is an important component of the inner mitochondrial membrane where it constitutes about 20% of the total lipid composition. It is essential for the optimal function of numerous enzymes that are involved in mitochondrial energy metabolism (Wikipedia). Cardiolipin biosynthesis occurs mainly in the mitochondria, but there also exists an alternative synthesis route for CDP-diacylglycerol that takes place in the endoplasmic reticulum. This second route may supplement this pathway. All membrane-localized enzymes are coloured dark green in the image. First, dihydroxyacetone phosphate (or glycerone phosphate) from glycolysis is used by the cytosolic enzyme glycerol-3-phosphate dehydrogenase [NAD(+)] to synthesize sn-glycerol 3-phosphate. Second, the mitochondrial outer membrane enzyme glycerol-3-phosphate acyltransferase esterifies an acyl-group to the sn-1 position of sn-glycerol 3-phosphate to form 1-acyl-sn-glycerol 3-phosphate (lysophosphatidic acid or LPA). Third, the enzyme 1-acyl-sn-glycerol-3-phosphate acyltransferase converts LPA into phosphatidic acid (PA or 1,2-diacyl-sn-glycerol 3-phosphate) by esterifying an acyl-group to the sn-2 position of the glycerol backbone. PA is then transferred to the inner mitochondrial membrane to continue cardiolipin synthesis. Fourth, magnesium-dependent phosphatidate cytidylyltransferase catalyzes the conversion of PA into CDP-diacylglycerol. Fifth, CDP-diacylglycerol--glycerol-3-phosphate 3-phosphatidyltransferase synthesizes phosphatidylglycerophosphate (PGP). Sixth, phosphatidylglycerophosphatase and protein-tyrosine phosphatase dephosphorylates PGP to form phosphatidylglycerol (PG). Last, cardiolipin synthase catalyzes the synthesis of cardiolipin by transferring a phosphatidyl group from a second CDP-diacylglycerol to PG. It requires a divalent metal cation cofactor.

## Reactions among these elements
1. Dihydroxyacetone phosphate + NADH => Glycerol 3-phosphate + NAD; enzyme: Glycerol-3-phosphate dehydrogenase [NAD(+)], cytoplasmic (Gpd1)
2. Stearidonoyl-CoA + Glycerol 3-phosphate => Coenzyme A + LysoPA(18:4(6Z,9Z,12Z,15Z)/0:0); enzyme: Glycerol-3-phosphate acyltransferase (Gpam)

## Proteins
Glycerol-3-phosphate dehydrogenase [NAD(+)], cytoplasmic (Gpd1, P13707); Glycerol-3-phosphate dehydrogenase [NAD(+)], cytoplasmic (Gpd1, Q5DTS5); 1-Acyl-sn-glycerol-3-phosphate acyltransferase epsilon (Agpat5, Q9D1E8); 1-acyl-sn-glycerol-3-phosphate acyltransferase epsilon (Agpat5, Q8CGN6); Phosphatidate cytidylyltransferase 2 (Cds2, Q99L43); Phosphatidate cytidylyltransferase 2 (Cds2, Q6NSU1); CDP-diacylglycerol--glycerol-3-phosphate 3-phosphatidyltransferase, mitochondrial (Pgs1, Q8BHF7); CDP-diacylglycerol--glycerol-3-phosphate 3-phosphatidyltransferase, mitochondrial (Pgs1, Q8R4R7); Phosphatidylglycerophosphatase and protein-tyrosine phosphatase 1 (Ptpmt1, Q66GT5); Phosphatidylglycerophosphatase and protein-tyrosine phosphatase 1 (Ptpmt1, Q9D622); Glycerol-3-phosphate acyltransferase; Cardiolipin synthase

## Genes in the diagram
Gpam, Crls1

## Metabolites
CDP-DG(14:0/18:2(9Z,12Z)); Coenzyme A; Cytidine monophosphate; Cytidine triphosphate; Dihydroxyacetone phosphate; Glycerol 3-phosphate; Hydrogen Ion; LysoPA(18:4(6Z,9Z,12Z,15Z)/0:0); NAD; NADH; Oleoyl-CoA; PA(18:4(6Z,9Z,12Z,15Z)/18:1(9Z)); PG(16:0/16:0); Phosphate; Pyrophosphate; Stearidonoyl-CoA; Water

## References
PMID 3027100, PMID 3755721, PMID 3015943, PMID 1721057, PMID 16682971, PMID 16141072